One subsystem of AC (cumbof/muODE), a genome-scale metabolic model of an organism or community that the file does not name: 23 reactions and 2 genes.

1. 2,5-dioxopentanoate:NADP+ 5-oxidoreductase, EC 1.2.1.3
   H2O + NADP + 2,5-Dioxopentanoate ⇌ 2 H+ + NADPH + 2-Oxoglutarate  (cytosol)
   Genes: CP102254_1_1737 or CP102254_1_1809

2. Acetaldehyde:NAD+ oxidoreductase, EC 1.2.1.3
   H2O + NAD + Acetaldehyde → 2 H+ + NADH + Acetate  (cytosol)
   Genes: CP102254_1_1737 or CP102254_1_1809

3. 3-aminopropanal:NAD+ oxidoreductase, EC 1.2.1.3
   2 H+ + NADH + beta-Alanine ⇌ H2O + NAD + 3-Aminopropanal  (cytosol)
   Genes: CP102254_1_1737 or CP102254_1_1809

4. D-Glyceraldehyde:NAD+ oxidoreductase, EC 1.2.1.3
   H2O + NAD + D-Glyceraldehyde → 2 H+ + NADH + Glycerate  (cytosol)
   Genes: CP102254_1_1737 or CP102254_1_1809

5. 4-Aminobutyraldehyde:NAD+ oxidoreductase, EC 1.2.1.3
   H2O + NADP + 4-Aminobutanal → 2 H+ + NADPH + GABA  (cytosol)
   Genes: CP102254_1_1737 or CP102254_1_1809

6. 4-aminobutanal:NAD+ 1-oxidoreductase, EC 1.2.1.3
   H2O + NAD + 4-Aminobutanal → 2 H+ + NADH + GABA  (cytosol)
   Genes: CP102254_1_1737 or CP102254_1_1809

7. Indole-3-acetaldehyde:NAD+ oxidoreductase, EC 1.2.1.3
   H2O + NAD + Indoleacetaldehyde ⇌ 2 H+ + NADH + Indoleacetate  (cytosol)
   Genes: CP102254_1_1737 or CP102254_1_1809

8. 2-Propyn-1-al:NAD+ oxidoreductase, EC 1.2.1.3
   H2O + NAD + 2-Propyn-1-al ⇌ 2 H+ + NADH + Propynoate  (cytosol)
   Genes: CP102254_1_1737 or CP102254_1_1809

9. D-Glucuronolactone:NAD+ oxidoreductase, EC 1.2.1.3
   2 H2O + NAD + Glucurone → 3 H+ + NADH + D-Glucarate  (cytosol)
   Genes: CP102254_1_1737 or CP102254_1_1809

10. 4-Trimethylammoniobutanal:NAD+ 1-oxidoreductase, EC 1.2.1.3
   H2O + NAD + 4-Trimethylammoniobutanal ⇌ 2 H+ + NADH + gamma-butyrobetaine  (cytosol)
   Genes: CP102254_1_1737 or CP102254_1_1809

11. 3,4-Dihydroxyphenylacetaldehyde:NAD+ oxidoreductase, EC 1.2.1.3
   H2O + NAD + Protocatechuatealdehyde ⇌ 2 H+ + NADH + Homoprotocatechuate  (cytosol)
   Genes: CP102254_1_1737 or CP102254_1_1809

12. (S)-Methylmalonate semialdehyde:NAD+ oxidoreductase, EC 1.2.1.3
   H2O + NAD + 3-Oxo-2-methylpropanoate ⇌ 2 H+ + NADH + Methylmalonate  (cytosol)
   Genes: CP102254_1_1737 or CP102254_1_1809

13. Imidazole acetaldehyde:NAD+ oxidoreductase, EC 1.2.1.3
   H2O + NAD + Imidazole acetaldehyde ⇌ 2 H+ + NADH + 4-Imidazoleacetate  (cytosol)
   Genes: CP102254_1_1737 or CP102254_1_1809

14. 3alpha,7alpha-Dihydroxy-5beta-cholestan-26-al:NAD+ oxidoreductase, EC 1.2.1.3
   H2O + NAD + 3alpha,7alpha-Dihydroxy-5beta-cholestan-26-al ⇌ 2 H+ + NADH + 3alpha,7alpha-Dihydroxy-5beta-cholestanate  (cytosol)
   Genes: CP102254_1_1737 or CP102254_1_1809

15. 3,4-Dihydroxymandelaldehyde:NAD+ oxidoreductase, EC 1.2.1.3
   H2O + NAD + 3,4-Dihydroxymandelaldehyde ⇌ 2 H+ + NADH + Dihydroxymandelic acid  (cytosol)
   Genes: CP102254_1_1737 or CP102254_1_1809

16. 3-Methoxy-4-hydroxyphenylglycolaldehyde:NAD+ oxidoreductase, EC 1.2.1.3
   H2O + NAD + 3-Methoxy-4-hydroxyphenylglycolaldehyde ⇌ 2 H+ + NADH + Vanillylmandelic acid  (cytosol)
   Genes: CP102254_1_1737 or CP102254_1_1809

17. 5-Hydroxyindoleacetaldehyde:NAD+ oxidoreductase, EC 1.2.1.3
   H2O + NAD + 5-Hydroxyindoleacetaldehyde ⇌ 2 H+ + NADH + 5-Hydroxyindoleacetate  (cytosol)
   Genes: CP102254_1_1737 or CP102254_1_1809

18. N4-Acetylaminobutanal:NAD+ oxidoreductase, EC 1.2.1.3
   H2O + NAD + N4-Acetylaminobutanal ⇌ 2 H+ + NADH + 4-Acetamidobutanoate  (cytosol)
   Genes: CP102254_1_1737 or CP102254_1_1809

19. Chloroacetaldehyde:NAD+ oxidoreductase, EC 1.2.1.3
   H2O + NAD + 2-Chloroethanal ⇌ 2 H+ + NADH + Chloroacetic acid  (cytosol)
   Genes: CP102254_1_1809

20. Aldehyde:NAD+ oxidoreductase, EC 1.2.1.3
   H2O + NAD + Perillaldehyde ⇌ 2 H+ + NADH + Perillic acid  (cytosol)
   Genes: CP102254_1_1737 or CP102254_1_1809

21. 1-octanal dehydrogenase (NAD+), EC 1.2.1.3
   H2O + NAD + octanal ⇌ 2 H+ + NADH + octanoate  (cytosol)
   Genes: CP102254_1_1737 or CP102254_1_1809

22. fatty aldehyde dehydrogenase, EC 1.2.1.3
   H2O + NAD + 1-Octanal ⇌ 2 H+ + NADH + octanoate  (cytosol)
   Genes: CP102254_1_1737 or CP102254_1_1809

23. 3-Butyn-1-al:NAD+ oxidoreductase, EC 1.2.1.3
   H2O + NAD + 3-Butyn-1-al ⇌ 2 H+ + NADH + 3-Butynoate  (cytosol)
   Genes: CP102254_1_1737 or CP102254_1_1809

Genes: CP102254_1_1737, CP102254_1_1809

Subsystem: limonene degradation IV (anaerobic)